Threonine Biosynthesis (SMP0403913)

Organism: Escherichia coli O111:H- str. 11128
Category: Metabolite Pathway / Metabolic
Propagated by homology from SMP0000837

Summary
The biosynthesis of threonine starts with oxalacetic acid interacting with an L-glutamic acid through an aspartate aminotransferase resulting in a oxoglutaric acid and an L-aspartic acid. The latter compound is then phosphorylated by an ATP driven Aspartate kinase resulting in an a release of an ADP and an L-aspartyl-4-phosphate. L-aspartyl-4-phosphate then interacts with a hydrogen ion through an NADPH driven aspartate semialdehyde dehydrogenase resulting in the release of a phosphate, an NADP and a L-aspartate-semialdehyde. The latter compound interacts with a hydrogen ion through a NADPH driven aspartate kinase / homoserine dehydrogenase resulting in the release of an NADP and a L-homoserine. L-homoserine is phosphorylated through an ATP driven homoserine kinase resulting in the release of an ADP, a hydrogen ion and a O-phosphohomoserine. O-phosphohomoserine then interacts with a water molecule and threonine synthase resulting in the release of a phosphate and an L-threonine.

References
PMID 3897210, PMID 3521591, PMID 6378205, PMID 3003049, PMID 6312411, PMID 8265357, PMID 6143662, PMID 9278503, PMID 16738553, PMID 6298218, PMID 8346018, PMID 7003595, PMID 390305, PMID 6259626, PMID 1630901, PMID 7610040, PMID 2647748, PMID 8041620, PMID 3287333, PMID 6316258